Primary bile acid biosynthesis in an organism that the file does not name
Subsystem of halo_keggmodel_20 (Halo-GEM), a genome-scale metabolic model of an organism that the file does not name. It holds 4 reactions and 3 genes.

1. Taurocholate amidohydrolase, EC 3.5.1.24
   H2O + Taurocholate <-> Taurine + Cholic acid  (system)
   Genes: g1818 or g0240 or g1578
   Note: Included by getKEGGModelFromOrganism (using HMMs)

2. Glycocholate amidohydrolase, EC 3.5.1.24
   H2O + Glycocholate <-> Glycine + Cholic acid  (system)
   Genes: g1818 or g0240 or g1578
   Note: Included by getKEGGModelFromOrganism (using HMMs)

3. Glycochenodeoxycholate amidohydrolase, EC 3.5.1.24
   H2O + Glycochenodeoxycholate -> Glycine + Chenodeoxycholate  (system)
   Genes: g1818 or g0240 or g1578
   Note: Included by getKEGGModelFromOrganism (using HMMs)

4. chenodeoxycholoyltaurine amidohydrolase, EC 3.5.1.24, 3.5.1.74
   H2O + Taurochenodeoxycholate -> Taurine + Chenodeoxycholate  (system)
   Genes: g1818 or g0240 or g1578
   Note: Included by getKEGGModelFromOrganism (using HMMs)

Genes: g1818, g0240, g1578